One subsystem of Model Exported from COBRA Toolbox (emilpaulitz/PCM), a genome-scale metabolic model of an organism or community that the file does not name: 4 reactions and 2 genes.

1. H-Ser kinase, EC 2.7.1.39
   Adenosine 5-triphosphate + Homoserine + 0.216857 prot_G00438 → Adenosine 5-diphosphate + H+, proton + O-Phosphohomoserine  (chloroplast)
   Genes: ATAre_2_2G17340

2. 5-Methyltetrahydropteroyltri-L-glutamate:L-homocysteine S-methyltransferase, EC 2.1.1.14
   5-Methyltetrahydropteroyltri-L-glutamate + Homocysteine + 35.1426 prot_G01536 → L-Methionine + Tetrahydropteroyltri-L-glutamate  (chloroplast)
   Genes: ATAre_2_5G28340

3. R11100, EC 4.1.99.1, 4.1.99.2, 4.3.1.17, 4.3.3.8
   Dehydroalanine + 0.448082 prot_standard → 2-Iminopropanoate  (chloroplast)
   Note: Evidence and GPR from Uniprot or BRENDA

4. 2-iminopropanoate aminohydrolase, EC 3.5.99.10, 4.1.99.1, 4.1.99.2, 4.3.1.17
   H2O, water + 2-Iminopropanoate + 0.448082 prot_standard → Pyruvate + Ammonia  (chloroplast)
   Note: Evidence and GPR from Uniprot or BRENDA

Subsystem: MetaCyc:L-methionine biosynthesis II